One subsystem of AGORA 1.03 Vibrio mimicus MB-451, a genome-scale metabolic model of Vibrio mimicus MB-451: 10 reactions and 11 genes.

1. (R)-3-Hydroxybutanoyl-CoA:NADP+ oxidoreductase
   (R)-3-hydroxybutanoyl-CoA(4-) + NADP+ <-> Acetoacetyl-CoA + H+ + NADPH  (cytosol)
   Genes: g.2920.peg.2444 or g.2920.peg.2444

2. Formate Dehydrogenase, EC 1.2.1.2
   Formate + NAD+ -> CO2 + NADH  (cytosol)
   Genes: g.2920.peg.3819 or (g.2920.peg.3599 or g.2920.peg.190)

3. Glyoxylate synthase, reversible
   CoA + H+ + (S)-malate(2-) <-> Acetyl-CoA + glyoxylate + H2O  (cytosol)
   Genes: g.2920.peg.1718

4. Glyoxylate Oxidase
   glyoxylate + H2O + NAD+ -> 2 H+ + NADH + oxalate(2-)  (cytosol)
   Genes: g.2920.peg.2573 or g.2920.peg.844

5. Glycolate dehydrogenase (NAD), EC 1.1.1.26, 1.1.1.29, 1.1.1.79
   glyoxylate + H+ + NADH -> glycolate + NAD+  (cytosol)
   Genes: unknown gene and g.2920.peg.1833

6. Glycolate Dehydrogenase (NADP), EC 1.1.1.79
   glyoxylate + H+ + NADPH -> glycolate + NADP+  (cytosol)
   Genes: g.2920.peg.1833 and unknown gene

7. Phosphoglycolate Phosphatase, EC 3.1.3.18
   2-phosphonatoglycolate(3-) + H2O -> glycolate + phosphate  (cytosol)
   Genes: g.2920.peg.114

8. tartronate semialdehyde reductase, EC 1.1.1, 1.1.1.60
   2-Hydroxy-3-oxopropanoate + H+ + NADH <-> D-glycerate + NAD+  (cytosol)
   Genes: g.2920.peg.2792 or g.2920.peg.2792

9. Glycerate Kinase, EC 2.7.1.165, 2.7.1.31
   ATP + D-glycerate -> D-Glycerate 2-phosphate + ADP + H+  (cytosol)
   Genes: g.2920.peg.2783

10. tartronate semialdehyde reductase, NADP
   2-Hydroxy-3-oxopropanoate + H+ + NADPH -> D-glycerate + NADP+  (cytosol)
   Genes: g.2920.peg.2792 or g.2920.peg.2792

Subsystem: Glyoxylate and dicarboxylate metabolism